Alanine, aspartate and glutamate metabolism - Xanthomonas sp. SI
KEGG pathway xai00250
Organism: Xanthomonas sp. SI (Prokaryotes > Bacteria > other Gammaproteobacteria > Xanthomonas)
The steps and any description are KEGG's general ones. This genome's genes are matched to them by orthology.
Class: Metabolism > Amino acid metabolism

GABA (gamma-Aminobutyrate) shunt (module M00027, partly present):
1. L-Glutamate => 4-Aminobutanoate. Reaction R00261. No gene is listed for this step.
2. 4-Aminobutanoate <=> Succinate semialdehyde. 4-Aminobutanoate + 2-Oxoglutarate <=> Succinate semialdehyde + L-Glutamate (R01648, EC 2.6.1.19). Catalysed by 4-aminobutyrate aminotransferase / (S)-3-amino-2-methylpropionate transaminase / 5-aminovalerate transaminase: HEP75_02030.
3. Succinate semialdehyde => Succinate. Succinate semialdehyde + NAD+ + H2O <=> Succinate + NADH + H+ (R00713, EC 1.2.1.16). Catalysed by succinate-semialdehyde dehydrogenase / glutarate-semialdehyde dehydrogenase: HEP75_01654. Alternatively: Succinate semialdehyde + NADP+ + H2O <=> Succinate + NADPH + H+ (R00714, EC 1.2.1.16, 1.2.1.79). Catalysed by succinate-semialdehyde dehydrogenase / glutarate-semialdehyde dehydrogenase: HEP75_01654.

Further reactions:
* L-Glutamate <=> Ammonia + 2-Oxoglutarate. L-Glutamate + NAD+ + H2O <=> 2-Oxoglutarate + Ammonia + NADH + H+ (R00243, EC 1.4.1.2). Catalysed by glutamate dehydrogenase: HEP75_02613.
* L-Glutamate <=> Ammonia + 2-Oxoglutarate. L-Glutamate + NADP+ + H2O <=> 2-Oxoglutarate + Ammonia + NADPH + H+ (R00248, EC 1.4.1.13). Catalysed by glutamate synthase (NADPH) large chain: gltB (HEP75_00194); glutamate synthase (NADPH) small chain: HEP75_00193.
* L-Glutamine + 2-Oxoglutarate => L-Glutamate. 2 L-Glutamate + NADP+ <=> L-Glutamine + 2-Oxoglutarate + NADPH + H+ (R00114, EC 1.4.1.13). Catalysed by glutamate synthase (NADPH) large chain: gltB; glutamate synthase (NADPH) small chain: HEP75_00193.
* L-Glutamate => L-Glutamine. ATP + L-Glutamate + Ammonia <=> ADP + Orthophosphate + L-Glutamine (R00253, EC 6.3.1.2). Catalysed by glutamine synthetase: HEP75_00243, HEP75_01642, HEP75_01644.
* L-Glutamine => Ammonia + L-Glutamate. L-Glutamine + H2O <=> L-Glutamate + Ammonia (R00256, EC 6.3.5.5). Catalysed by carbamoyl-phosphate synthase large subunit: carB (HEP75_02238); carbamoyl-phosphate synthase small subunit: HEP75_02237.
* L-Glutamine => Carbamoyl phosphate. 2 ATP + L-Glutamine + HCO3- + H2O <=> 2 ADP + Orthophosphate + L-Glutamate + Carbamoyl phosphate (R00575, EC 6.3.5.5). Catalysed by carbamoyl-phosphate synthase large subunit: carB; carbamoyl-phosphate synthase small subunit: HEP75_02237.
* 2-Oxoglutaramate => 2-Oxoglutarate. 2-Oxoglutaramate + H2O <=> 2-Oxoglutarate + Ammonia (R00269, EC 3.5.1.3). Catalysed by omega-amidase: HEP75_01972.
* L-Glutamine => D-Glucosamine 6-phosphate. L-Glutamine + D-Fructose 6-phosphate <=> L-Glutamate + D-Glucosamine 6-phosphate (R00768, EC 2.6.1.16). Catalysed by glutamine---fructose-6-phosphate transaminase (isomerizing): HEP75_00762, HEP75_03653.
* L-Glutamine => 5-Phosphoribosylamine. 5-Phosphoribosylamine + Diphosphate + L-Glutamate <=> L-Glutamine + 5-Phospho-alpha-D-ribose 1-diphosphate + H2O (R01072, EC 2.4.2.14). Catalysed by amidophosphoribosyltransferase: purF (HEP75_03208).
* (S)-1-Pyrroline-5-carboxylate <=> L-Glutamate. (S)-1-Pyrroline-5-carboxylate + NAD+ + 2 H2O <=> L-Glutamate + NADH + H+ (R00707, EC 1.2.1.88). Catalysed by RHH-type transcriptional regulator, proline utilization regulon repressor / proline dehydrogenase / delta 1-pyrroline-5-carboxylate dehydrogenase: HEP75_00493.
* (S)-1-Pyrroline-5-carboxylate <=> L-Glutamate. (S)-1-Pyrroline-5-carboxylate + NADP+ + 2 H2O <=> L-Glutamate + NADPH + H+ (R00708, EC 1.2.1.88). Catalysed by RHH-type transcriptional regulator, proline utilization regulon repressor / proline dehydrogenase / delta 1-pyrroline-5-carboxylate dehydrogenase: HEP75_00493.
* L-Alanine <=> Pyruvate. L-Alanine + 2-Oxoglutarate <=> Pyruvate + L-Glutamate (R00258, EC 2.6.1.2). Catalysed by alanine-synthesizing transaminase: HEP75_00811.
* Pyruvate => L-Alanine. L-Alanine + NAD+ + H2O <=> Pyruvate + Ammonia + NADH + H+ (R00396, EC 1.4.1.1). Catalysed by alanine dehydrogenase: HEP75_01630.
* 2-Oxosuccinamate => Oxaloacetate. 2-Oxosuccinamate + H2O <=> Oxaloacetate + Ammonia (R00348, EC 3.5.1.3). Catalysed by omega-amidase: HEP75_01972.
* L-Asparagine => L-Aspartate. L-Asparagine + H2O <=> L-Aspartate + Ammonia (R00485, EC 3.5.1.1). Catalysed by L-asparaginase: aspG (HEP75_03318); L-asparaginase / beta-aspartyl-peptidase: HEP75_00293.
* L-Aspartate <=> L-Asparagine. ATP + L-Aspartate + L-Glutamine + H2O <=> AMP + Diphosphate + L-Asparagine + L-Glutamate (R00578, EC 6.3.5.4). Catalysed by asparagine synthase (glutamine-hydrolysing): HEP75_01423, asnB (HEP75_01568).
* L-Aspartate => N6-(1,2-Dicarboxyethyl)-AMP. GTP + IMP + L-Aspartate <=> GDP + Orthophosphate + N6-(1,2-Dicarboxyethyl)-AMP (R01135, EC 6.3.4.4). Catalysed by adenylosuccinate synthase: purA (HEP75_03089).
* N6-(1,2-Dicarboxyethyl)-AMP => Fumarate. N6-(1,2-Dicarboxyethyl)-AMP <=> Fumarate + AMP (R01083, EC 4.3.2.2). Catalysed by adenylosuccinate lyase: purB (HEP75_02637).
* L-Aspartate => N-Carbamoyl-L-aspartate. Carbamoyl phosphate + L-Aspartate <=> Orthophosphate + N-Carbamoyl-L-aspartate (R01397, EC 2.1.3.2). Catalysed by aspartate carbamoyltransferase catalytic subunit: pyrB (HEP75_01308).
* L-Aspartate => N-(L-Arginino)succinate. ATP + L-Citrulline + L-Aspartate <=> AMP + Diphosphate + N-(L-Arginino)succinate (R01954, EC 6.3.4.5). Catalysed by argininosuccinate synthase: HEP75_01936.
* N-(L-Arginino)succinate => Fumarate. N-(L-Arginino)succinate <=> Fumarate + L-Arginine (R01086, EC 4.3.2.1). Catalysed by argininosuccinate lyase: HEP75_01942.

Compounds on the reference map, across all species:
Ammonia; Pyruvate; L-Glutamate; 2-Oxoglutarate; Oxaloacetate; L-Alanine; Succinate; L-Aspartate; L-Glutamine; Fumarate; L-Asparagine; Citrate; Carbamoyl phosphate; Succinate semialdehyde; 4-Aminobutanoate; D-Glucosamine 6-phosphate; D-Aspartate; N-Carbamoyl-L-aspartate; 2-Oxoglutaramate; N-Acetyl-L-aspartate; 2-Oxosuccinamate; 5-Phosphoribosylamine; N-(L-Arginino)succinate; N6-(1,2-Dicarboxyethyl)-AMP; (S)-1-Pyrroline-5-carboxylate; N-Acetylaspartylglutamate; beta-Citryl-L-glutamate; N-Acetylaspartylglutamylglutamate

Related pathways:
* Glycolysis / Gluconeogenesis; Citrate cycle (TCA cycle); Arginine biosynthesis; Purine metabolism; Pyrimidine metabolism; Glycine, serine and threonine metabolism; Monobactam biosynthesis; Lysine biosynthesis; Arginine and proline metabolism; Histidine metabolism; beta-Alanine metabolism; Cyanoamino acid metabolism; D-Amino acid metabolism; Glutathione metabolism; Amino sugar and nucleotide sugar metabolism; Pyruvate metabolism; Glyoxylate and dicarboxylate metabolism; Butanoate metabolism; C5-Branched dibasic acid metabolism; Nicotinate and nicotinamide metabolism; Pantothenate and CoA biosynthesis; Porphyrin metabolism; Nitrogen metabolism
